Pathway: DNA replication - Citrobacter sp. CRE-46
KEGG pathway cie03030
Organism: Citrobacter sp. CRE-46 (Prokaryotes > Bacteria > Enterobacteria > Citrobacter)
Projected from a reference pathway through KEGG orthologs, so not all of it need apply to this organism.
Only part of this genome's gene assignments is listed here.
Class: Genetic Information Processing > Replication and repair

A complex network of interacting proteins and enzymes is required for DNA replication. Generally, DNA replication follows a multistep enzymatic pathway. At the DNA replication fork, a DNA helicase (DnaB or MCM complex) precedes the DNA synthetic machinery and unwinds the duplex parental DNA in cooperation with the SSB or RPA. On the leading strand, replication occurs continuously in a 5 to 3 direction, whereas on the lagging strand, DNA replication occurs discontinuously by synthesis and joining of short Okazaki fragments. In prokaryotes, the leading strand replication apparatus consists of a DNA polymerase (pol III core), a sliding clamp (beta), and a clamp loader (gamma delta complex). The DNA primase (DnaG) is needed to form RNA primers. Normally, during replication of the lagging-strand DNA template, an RNA primer is removed either by an RNase H or by the 5 to 3 exonuclease activity of DNA pol I, and the DNA ligase joins the Okazaki fragments. In eukaryotes, three DNA polymerases (alpha, delta, and epsilon) have been identified. DNA primase forms a permanent complex with DNA polymerase alpha. PCNA and RFC function as a clamp and a clamp loader. FEN 1 and RNase H1 remove the RNA from the Okazaki fragments and DNA ligase I joins the DNA.

## Genes
  AN232_04890: NAD-dependent DNA ligase LigB [K01972; EC 6.5.1.2]
  ligA (AN232_11635): DNA ligase [K01972; EC 6.5.1.2]
  AN232_02590: replicative DNA helicase DnaB [K02314; EC 5.6.2.3]
  AN232_21460: replicative DNA helicase [K02314; EC 5.6.2.3]
  AN232_07955: DNA primase [K02316; EC 2.7.7.101]
  AN232_03720: DNA polymerase I [K02335; EC 2.7.7.7]
  AN232_25550: DNA polymerase III subunit alpha [K02337; EC 2.7.7.7]
  AN232_04455: DNA polymerase III subunit beta [K02338; EC 2.7.7.7]
  AN232_00975: DNA polymerase III subunit chi [K02339; EC 2.7.7.7]
  AN232_23120: DNA polymerase III subunit delta [K02340; EC 2.7.7.7]
  AN232_20155: DNA polymerase III subunit delta' [K02341; EC 2.7.7.7]
  AN232_25390: DNA polymerase III subunit epsilon [K02342; EC 2.7.7.7]
  AN232_28520: 3'-5' exonuclease [K02342; EC 2.7.7.7]
  AN232_29525: 3'-5' exonuclease [K02342; EC 2.7.7.7]
  AN232_23925: DNA polymerase III subunit gamma/tau [K02343; EC 2.7.7.7]
  AN232_00335: DNA polymerase III subunit psi [K02344; EC 2.7.7.7]
  AN232_15400: DNA polymerase III subunit theta [K02345; EC 2.7.7.7]
  AN232_28885: DNA polymerase III subunit theta [K02345; EC 2.7.7.7]
  AN232_29625: DNA polymerase III subunit theta [K02345; EC 2.7.7.7]
  AN232_25395: ribonuclease HI [K03469; EC 3.1.26.4]
  AN232_25555: ribonuclease HII [K03470; EC 3.1.26.4]
